A KEGG organism pathway
Organism: Buchnera aphidicola APS (Acyrthosiphon pisum) (Prokaryotes > Bacteria > Enterobacteria > Buchnera)
Genes are placed on KEGG's reference pathway by orthology. The organism may not use every step.

## Genes
  dnaQ (BU248): DNA polymerase III epsilon chain [K02342; EC 2.7.7.7]
  dnaE (BU238): DNA polymerase III alpha chain [K02337; EC 2.7.7.7]
  dnaX (BU481): DNA polymerase III subunits gamma and tau [K02343; EC 2.7.7.7]
  holB (BU354): DNA polymerase III delta' subunit [K02341; EC 2.7.7.7]
  holA (BU445): DNA polymerase III delta subunit [K02340; EC 2.7.7.7]
  dnaN (BU011): DNA polymerase III beta chain [K02338; EC 2.7.7.7]
  dnaB (BU546): replicative DNA helicase [K02314; EC 5.6.2.3]
  dnaG (BU056): DNA primase [K02316; EC 2.7.7.101]
  ssb (BU545): single-strand binding protein [K03111]
  lig (BU067): DNA ligase (NAD+) [K01972; EC 6.5.1.2]

Name of this pathway: DNA replication - Buchnera aphidicola APS (Acyrthosiphon pisum)
KEGG pathway buc03030
Class: Genetic Information Processing > Replication and repair

A complex network of interacting proteins and enzymes is required for DNA replication. Generally, DNA replication follows a multistep enzymatic pathway. At the DNA replication fork, a DNA helicase (DnaB or MCM complex) precedes the DNA synthetic machinery and unwinds the duplex parental DNA in cooperation with the SSB or RPA. On the leading strand, replication occurs continuously in a 5 to 3 direction, whereas on the lagging strand, DNA replication occurs discontinuously by synthesis and joining of short Okazaki fragments. In prokaryotes, the leading strand replication apparatus consists of a DNA polymerase (pol III core), a sliding clamp (beta), and a clamp loader (gamma delta complex). The DNA primase (DnaG) is needed to form RNA primers. Normally, during replication of the lagging-strand DNA template, an RNA primer is removed either by an RNase H or by the 5 to 3 exonuclease activity of DNA pol I, and the DNA ligase joins the Okazaki fragments. In eukaryotes, three DNA polymerases (alpha, delta, and epsilon) have been identified. DNA primase forms a permanent complex with DNA polymerase alpha. PCNA and RFC function as a clamp and a clamp loader. FEN 1 and RNase H1 remove the RNA from the Okazaki fragments and DNA ligase I joins the DNA.
